One subsystem of AGORA2 Clostridioides difficile QCD 76w55, a genome-scale metabolic model of Clostridioides difficile QCD 76w55, version 2.01: 8 reactions and 19 genes.

reaction | equation | compartment | EC | gene rule | PMID
2,3-diaminopropanoate ammonia-lyase | 2,3-diaminopropionate + H2O <=> 2 Ammonium + Pyruvate | cytosol | - | ilvA | -
N-(D-1-carboxyethyl)-beta-alanine:NAD+ oxidoreductase(beta-alanine-forming) | beta-Alanopine + H2O + NAD+ <=> beta-alanine + H+ + NADH + Pyruvate | cytosol | - | UAA_RS0202025 or UAA_RS21310 or KNZ77_RS16830 or UAA_RS0216165 or WP_009887849.1 or WP_009891250.1 | -
beta-Alanyl-N(pai)-methyl-L-histidine hydrolase | Anserine + H2O <=> 3-Methylhistidine + beta-alanine | cytosol | - | WP_009890539.1 or WP_009893615.1 | -
N-Acetyl-beta-alanine amidohydrolase | H2O + N-Acetyl-beta-alanine <=> Acetate + beta-alanine | cytosol | - | UAA_RS0219200 or WP_012816428.1 or UAA_RS0206750 or WP_009888768.1 | -
Aminobutyraldehyde Dehydrogenase | 4-Aminobutanal + H2O + NAD+ => 4-Aminobutanoate + 2 H+ + NADH | cytosol | 1.2.1.-, 1.2.1.19, 1.2.1.3 | (WP_009893523.1 or UAA_RS0213055) or (KNZ77_RS16025 or UAA_RS0218200) | -
4-Aminobutyraldehyde:nad[c]+ oxidoreductase | 4-Aminobutanal + H2O + NADP+ <=> 4-Aminobutanoate + 2 H+ + NADPH | cytosol | 1.2.1.3 | WP_009893523.1 or UAA_RS0213055 | -
beta-Alanyl-CoA cmmonia-lyase | beta-Alanyl-CoA <=> H+ + Ammonium + acryloyl-CoA(4-) | cytosol | - | UAA_RS0214515 or WP_009890714.1 | -
Beta-Aminopropion Aldehyde:NAD+ Oxidoreductase | beta-Aminopropion aldehyde + H2O + NAD+ => beta-alanine + 2 H+ + NADH | cytosol | - | UAA_RS0213055 or WP_009893523.1 | -

Subsystem: Beta-alanine metabolism